One subsystem of GCF_964063355.1_Latilactobacillus_curvatus_CIRM-BIA2781_protein_gapfilled_noO2_appliedMedium (Shinzen31/content), a genome-scale metabolic model of an organism or community that the file does not name: 10 reactions and 11 genes.
The model file names no subsystems; reactions are grouped by the subsystem or pathway that their identifiers have in BiGG, VMH, KEGG or MetaCyc, so a group may be only a fragment of its pathway.

1. 2-deoxy-D-ribose-5-phosphate acetaldehyde-lyase (D-glyceraldehyde-3-phosphate-forming), EC 4.1.2.4
   deoxyribose-5-phosphate <-> Acetaldehyde + Glyceraldehyde3-phosphate  (cytosol)
   Genes: WP_085845299.1

2. ATP:D-Gluconate 6-phosphotransferase, EC 2.7.1.12
   GLCN + ATP -> ADP + H+ + 6-Phospho-D-gluconate  (cytosol)
   Genes: WP_367370203.1

3. 6-Phospho-D-gluconate:NADP+ 2-oxidoreductase (decarboxylating), EC 1.1.1.351, 1.1.1.44
   NADP + 6-Phospho-D-gluconate -> NADPH + CO2 + D-Ribulose5-phosphate  (cytosol)
   Genes: WP_056966059.1 or WP_039098326.1

4. D-Ribulose-5-phosphate 3-epimerase, EC 5.1.3.1
   D-Ribulose5-phosphate <-> D-Xylulose5-phosphate  (cytosol)
   Genes: WP_035186087.1

5. D-Xylulose 5-phosphate D-glyceraldehyde-3-phosphate-lyase (adding phosphate; acetyl-phosphate-forming), EC 4.1.2.22, 4.1.2.9
   Phosphate + D-Xylulose5-phosphate -> H2O + Glyceraldehyde3-phosphate + Acetylphosphate  (cytosol)
   Genes: WP_367370204.1

6. D-ribose-5-phosphate aldose-ketose-isomerase, EC 5.3.1.6
   ribose-5-phosphate <-> D-Ribulose5-phosphate  (cytosol)
   Genes: WP_039098344.1

7. ATP:D-ribose 5-phosphotransferase, EC 2.7.1.15
   ATP + D-Ribose -> ADP + H+ + ribose-5-phosphate  (cytosol)
   Genes: WP_126133110.1 or WP_076786612.1

8. ATP:D-ribose-5-phosphate diphosphotransferase, EC 2.7.6.1
   ATP + ribose-5-phosphate <-> AMP + H+ + PRPP  (cytosol)
   Genes: WP_004270350.1

9. Deoxyribokinase, EC 2.7.1.15
   ADP + H+ + deoxyribose-5-phosphate <-> Thyminose + ATP  (cytosol)
   Genes: WP_126133110.1 or WP_076786612.1

10. 6-Phospho-D-glucono-1,5-lactone lactonohydrolase, EC 3.1.1.31
   H2O + 6-phospho-D-glucono-1-5-lactone -> H+ + 6-Phospho-D-gluconate  (cytosol)
   Genes: WP_251932077.1

Genes: WP_035186087.1, WP_085845299.1, WP_367370203.1, WP_056966059.1, WP_039098326.1, WP_004270350.1, WP_126133110.1, WP_076786612.1, WP_367370204.1, WP_039098344.1, WP_251932077.1

Subsystem: Pentose phosphate pathway